Pentose phosphate pathway in Bacteroides fragilis YCH46
Subsystem of 295405.11 (emmamglass/PATHGENN), a genome-scale metabolic model of Bacteroides fragilis YCH46. It holds 17 reactions and 21 genes.
The model file names no subsystems; reactions are grouped by the subsystem or pathway that their identifiers have in BiGG, VMH, KEGG or MetaCyc, so a group may be only a fragment of its pathway.
Identifiers like salx:SALLE_v1c03860 are KEGG genes, often of other species, which seem to stand in for this genome's matching genes.

1. Phosphoglucomutase (rxn34262_c), EC 5.4.2.2, 5.4.2.7
   Ribose 1-phosphate <=> alpha-D-Ribose 5-phosphate  (cytosol)
   Genes: salx:SALLE_v1c03860 or bfr:BF1478

2. Transketolase (rxn34273_c), EC 2.2.1.1
   D-Xylulose5-phosphate + alpha-D-Ribose 5-phosphate <=> Sedoheptulose7-phosphate + Glyceraldehyde3-phosphate  (cytosol)
   Genes: bfr:BF1652

3. D-Fructose 6-phosphate:D-glyceraldehyde-3-phosphate glycolaldehyde transferase (rxn27536_c), EC 2.2.1.1
   D-Xylulose5-phosphate + D-Erythrose4-phosphate <=> Glyceraldehyde3-phosphate + 6-O-phosphonato-beta-D-fructofuranose  (cytosol)
   Genes: bfr:BF1652

4. 2-Dehydro-3-Deoxy-D-Gluconate-6-Phosphate D-Glyceraldehyde-3-Phosphate-Lyase (rxn03884_c), EC 4.1.2.-, 4.1.2.14
   2-Keto-3-deoxy-6-phosphogluconate <=> Pyruvate + Glyceraldehyde3-phosphate  (cytosol)
   Genes: bfr:BF2699

5. 2-Deoxy-D-Ribose-5-Phosphate Acetaldehyde-Lyase (D-Glyceraldehyde-3-Phosphate-Forming) (rxn00784_c), EC 4.1.2.4
   deoxyribose-5-phosphate <=> Acetaldehyde + Glyceraldehyde3-phosphate  (cytosol)
   Genes: bfr:BF0095

6. Transaldolase (rxn33318_c), EC 2.2.1.2
   Glyceraldehyde3-phosphate + Sedoheptulose7-phosphate <=> D-fructose-6-phosphate + D-Erythrose4-phosphate  (cytosol)
   Genes: bfr:BF3242

7. D-Glucono-1,5-lactone lactonohydrolase (rxn01107_c), EC 3.1.1.17
   Gluconolactone + H2O <=> GLCN + H+  (cytosol)
   Genes: psl:Psta_4204

8. Ribokinase (rxn33469_c), EC 2.7.1.15
   D-Ribose + ATP <=> ADP + H+ + ribose-5-phosphate  (cytosol)
   Genes: mbj:KQ51_01759 or blf:BLIF_1546

9. 5-phosphoribose isomerase (rxn38284_c), EC 5.3.1.6
   ribose-5-phosphate <=> D-Ribulose5-phosphate  (cytosol)
   Genes: bfr:BF3677 or bfr:BF1651

10. Phosphogluconate Dehydrogenase (Decarboxylating) (rxn38009_c), EC 1.1.1.351, 1.1.1.44
   NADP + 6-Phospho-D-gluconate <=> NADPH + CO2 + D-Ribulose5-phosphate  (cytosol)
   Genes: bfr:BF1853

11. Erythrose-4-Phosphate Epimerase (rxn28146_c), EC 5.1.3.1
   D-Ribulose5-phosphate <=> D-Xylulose5-phosphate  (cytosol)
   Genes: bfr:BF3902

12. 5-phosphoribose pyrophosphorylase (rxn38273_c), EC 2.7.6.1
   ATP + ribose-5-phosphate <=> AMP + H+ + PRPP  (cytosol)
   Genes: bfr:BF2231

13. Deoxyribokinase (rxn01987_c), EC 2.7.1.15
   deoxyribose-5-phosphate + ADP + H+ <=> Thyminose + ATP  (cytosol)
   Genes: mbj:KQ51_01759 or blf:BLIF_1546

14. ATP:(R)-glycerate 2-phosphotransferase (rxn27876_c), EC 2.7.1.-, 2.7.1.165, 2.7.1.31
   Glycerate + ATP <=> ADP + H+ + 2-Phospho-D-glycerate  (cytosol)
   Genes: caer:CSV91_07250 or arn:CGK93_10720

15. 6-phosphoglucose dehydrogenase (rxn38115_c), EC 1.1.1.49
   NADP + beta-D-Glucose 6-phosphate <=> NADPH + H+ + 6-phospho-D-glucono-1-5-lactone  (cytosol)
   Genes: bfr:BF1854

16. 6-Phosphogluconolactonase (rxn19018_c), EC 3.1.1.31
   6-phospho-D-glucono-1-5-lactone + H2O <=> 6-Phospho-D-gluconate + H+  (cytosol)
   Genes: bfs:BF9343_0994 or bfr:BF1855 or scc:Spico_0154

17. ATP:2-dehydro-3-deoxy-D-gluconate 6-phosphotransferase (rxn15220_c), EC 2.7.1.45
   ATP + 2-keto-3-deoxygluconate <=> 2-Dehydro-3-deoxy-D-galactonate 6-phosphate + ADP + H+  (cytosol)
   Genes: bfr:BF2700